A KEGG organism pathway
Organism: Acinetobacter sp. Z1 (Prokaryotes > Bacteria > other Gammaproteobacteria > Acinetobacter)
The steps and any description are KEGG's general ones. This genome's genes are matched to them by orthology.
Only part of this genome's gene assignments is listed here.

## Reaction sequence 1 (genes listed for only part of it)
Step 1: S,S-Dimethyl-beta-propiothetin => 3-(Methylthio)propanoate. Reaction R10333.
Step 2: 3-(Methylthio)propanoate => 3-(Methylthio)propanoyl-CoA. ATP + 3-(Methylthio)propanoate + CoA <=> AMP + Diphosphate + 3-(Methylthio)propanoyl-CoA (R10820, EC 6.2.1.44). Catalysed by 3-(methylthio)propionyl---CoA ligase: NGC85_13735.
Step 3: 3-(Methylthio)propanoyl-CoA => 3-(Methylthio)acryloyl-CoA. 3-(Methylthio)propanoyl-CoA + Acceptor <=> 3-(Methylthio)acryloyl-CoA + Reduced acceptor (R11130, EC 1.3.99.41). Catalysed by 3-(methylsulfanyl)propanoyl-CoA dehydrogenase: NGC85_02015, NGC85_03105.
Step 4: 3-(Methylthio)acryloyl-CoA => Methanethiol + Acetaldehyde. Reaction R10936.

## Further reactions
- Sulfate <=> Adenylyl sulfate. ATP + Sulfate <=> Diphosphate + Adenylyl sulfate (R00529, EC 2.7.7.4). Catalysed by sulfate adenylyltransferase subunit 1: cysN (NGC85_11645); sulfate adenylyltransferase subunit 2: cysD (NGC85_11650).
- O-Acetyl-L-serine + Hydrogen sulfide => L-Cysteine. O-Acetyl-L-serine + Hydrogen sulfide <=> L-Cysteine + Acetate (R00897, EC 2.5.1.47). Catalysed by cysteine synthase: cysK (NGC85_15870).
- Taurine => Sulfite. Taurine + 2-Oxoglutarate + Oxygen <=> Sulfite + Aminoacetaldehyde + Succinate + CO2 (R05320, EC 1.14.11.17). Catalysed by taurine dioxygenase: tauD (NGC85_12055).
- Alkanesulfonate => Sulfite. Alkanesulfonate + Reduced FMN + Oxygen <=> Aldehyde + FMN + Sulfite + H2O (R07210, EC 1.14.14.5). Catalysed by alkanesulfonate monooxygenase: ssuD (NGC85_16620).
- Dimethyl sulfone => Methanesulfonic acid. Dimethyl sulfone + 2 Reduced FMN + 2 Oxygen <=> Methanesulfonic acid + Formaldehyde + 2 FMN + 2 H2O (R10203, EC 1.14.14.35). Catalysed by dimethylsulfone monooxygenase: sfnG (NGC85_00875).
- Methanesulfonic acid => Sulfite. Methanesulfonic acid + Reduced FMN + Oxygen <=> FMN + Sulfite + H2O + Formaldehyde (R10206, EC 1.14.14.34, 1.14.14.5). Catalysed by alkanesulfonate monooxygenase: ssuD.

## Other genes on the map
- cysT (NGC85_05585): sulfate/thiosulfate transport system permease protein [K02046]
- tauA (NGC85_12070): taurine transport system substrate-binding protein [K15551]
- NGC85_01540: sulfate ABC transporter substrate-binding protein [K23163]

The pathway described above: Sulfur metabolism - Acinetobacter sp. Z1
KEGG pathway acik00920
Class: Metabolism > Energy metabolism

## Modules complete in this genome
- Cysteine biosynthesis, serine => cysteine (M00021)
